A KEGG organism pathway
Organism: Arcobacter venerupis (Prokaryotes > Bacteria > Campylobacterota > Arcobacter) (part 4 of 6)
Projected from a reference pathway through KEGG orthologs, so not all of it need apply to this organism.

Reaction sequence 54 (genes listed for only part of it):
Step 2: Precorrin 2 <=> Precorrin 3A. S-Adenosyl-L-methionine + Precorrin 2 <=> S-Adenosyl-L-homocysteine + Precorrin 3A + H+ (R03948, EC 2.1.1.130). Catalysed by precorrin-2/cobalt-factor-2 C20-methyltransferase: cbiL.
Step 3: Precorrin 3A <=> Precorrin 3B. Reaction R05217. No gene is listed for this step.
Step 4: Precorrin 3B <=> Precorrin 4. S-Adenosyl-L-methionine + Precorrin 3B <=> S-Adenosyl-L-homocysteine + Precorrin 4 (R05180, EC 2.1.1.131). Catalysed by precorrin-3B C17-methyltransferase / cobalt-factor III methyltransferase: cbiH.
Step 5: Precorrin 4 <=> Precorrin 5. S-Adenosyl-L-methionine + Precorrin 4 <=> S-Adenosyl-L-homocysteine + Precorrin 5 (R05181, EC 2.1.1.133). Catalysed by precorrin-4/cobalt-precorrin-4 C11-methyltransferase: cbiF.
Step 6: Precorrin 5 <=> Precorrin 6X. Reaction R05219. No gene is listed for this step.
Step 7: Precorrin 6X <=> Precorrin 6Y. Reaction R05150. No gene is listed for this step.
Step 8: Precorrin 6Y <=> Precorrin 8X. 2 S-Adenosyl-L-methionine + Precorrin 6Y <=> 2 S-Adenosyl-L-homocysteine + Precorrin 8X + CO2 (R05149, EC 2.1.1.132). Catalysed by precorrin-6B C5,15-methyltransferase / cobalt-precorrin-6B C5,C15-methyltransferase: cbiET.
Step 9: Precorrin 8X <=> Hydrogenobyrinate (R05177, EC 5.4.99.61). Catalysed by precorrin-8X/cobalt-precorrin-8 methylmutase: cbiC.
Step 10: Hydrogenobyrinate <=> Hydrogenobyrinate a,c diamide. Hydrogenobyrinate + 2 L-Glutamine + 2 ATP + 2 H2O <=> Hydrogenobyrinate a,c diamide + 2 Orthophosphate + 2 L-Glutamate + 2 ADP (R05224, EC 6.3.5.9). Catalysed by cobyrinic acid a,c-diamide synthase: cbiA.
Step 11: Hydrogenobyrinate a,c diamide <=> Cob(II)yrinate a,c diamide. Reaction R05227. No gene is listed for this step.

Reaction sequence 55:
Step 1: L-Glutamine <=> Carbamoyl phosphate. 2 ATP + L-Glutamine + HCO3- + H2O <=> 2 ADP + Orthophosphate + L-Glutamate + Carbamoyl phosphate (R00575, EC 6.3.5.5). Catalysed by carbamoyl-phosphate synthase large subunit: carB (AVENP_1812); carbamoyl-phosphate synthase small subunit: carA (AVENP_0184).
Step 2: Carbamoyl phosphate <=> N-Carbamoyl-L-aspartate. Carbamoyl phosphate + L-Aspartate <=> Orthophosphate + N-Carbamoyl-L-aspartate (R01397, EC 2.1.3.2). Catalysed by aspartate carbamoyltransferase catalytic subunit: pyrB (AVENP_0398).
Step 3: N-Carbamoyl-L-aspartate <=> (S)-Dihydroorotate. (S)-Dihydroorotate + H2O <=> N-Carbamoyl-L-aspartate (R01993, EC 3.5.2.3). Catalysed by dihydroorotase: pyrC (AVENP_0339), AVENP_0624.
Step 4: (S)-Dihydroorotate <=> Orotate. (S)-Dihydroorotate + Quinone <=> Orotate + Hydroquinone (R01868, EC 1.3.5.2). Catalysed by dihydroorotate dehydrogenase: pyrD (AVENP_2038).
Step 5: Orotate + 5-Phospho-alpha-D-ribose 1-diphosphate <=> Orotidine 5'-phosphate. Orotidine 5'-phosphate + Diphosphate <=> Orotate + 5-Phospho-alpha-D-ribose 1-diphosphate (R01870, EC 2.4.2.10). Catalysed by orotate phosphoribosyltransferase: pyrE (AVENP_3045).
Step 6: Orotidine 5'-phosphate <=> UMP. Orotidine 5'-phosphate <=> UMP + CO2 (R00965, EC 4.1.1.23). Catalysed by orotidine-5'-phosphate decarboxylase: pyrF (AVENP_2483).

Reaction sequence 56 (genes listed for only part of it):
Step 1: Sulfur-carrier protein <=> Adenylyl-[sulfur-carrier protein]. Reaction R07459. No gene is listed for this step.
Step 2: Adenylyl-[sulfur-carrier protein] <=> Thiocarboxy-[sulfur-carrier protein]. [Enzyme]-S-sulfanylcysteine + Adenylyl-[sulfur-carrier protein] + Reduced acceptor <=> AMP + Thiocarboxy-[sulfur-carrier protein] + [Enzyme]-cysteine + Acceptor (R07461, EC 2.8.1.4). Catalysed by tRNA uracil 4-sulfurtransferase: thiI (AVENP_1273).
Step 3: New starting compound: L-Tyrosine <=> Iminoglycine. Reaction R10246. No gene is listed for this step.
Step 4: 1-Deoxy-D-xylulose 5-phosphate + Iminoglycine + Thiocarboxy-[sulfur-carrier protein] <=> 2-[(2R,5Z)-2-Carboxy-4-methylthiazol-5(2H)-ylidene]ethyl phosphate. 1-Deoxy-D-xylulose 5-phosphate + Iminoglycine + Thiocarboxy-[sulfur-carrier protein] <=> 2-[(2R,5Z)-2-Carboxy-4-methylthiazol-5(2H)-ylidene]ethyl phosphate + Sulfur-carrier protein + 2 H2O (R10247, EC 2.8.1.10). Catalysed by thiazole synthase: thiG (AVENP_0278).
Step 5: 2-[(2R,5Z)-2-Carboxy-4-methylthiazol-5(2H)-ylidene]ethyl phosphate <=> 2-(2-Carboxy-4-methylthiazol-5-yl)ethyl phosphate. Reaction R09977. No gene is listed for this step.
Step 6: New starting compound: Aminoimidazole ribotide <=> 4-Amino-2-methyl-5-(phosphooxymethyl)pyrimidine. Aminoimidazole ribotide + S-Adenosyl-L-methionine <=> 4-Amino-2-methyl-5-(phosphooxymethyl)pyrimidine + 5'-Deoxyadenosine + L-Methionine + Formate + CO (R03472, EC 4.1.99.17). Catalysed by phosphomethylpyrimidine synthase: thiC (AVENP_0190).
Step 7: 4-Amino-2-methyl-5-(phosphooxymethyl)pyrimidine <=> 4-Amino-5-hydroxymethyl-2-methylpyrimidine diphosphate. Reaction R04509. No gene is listed for this step.
Step 8: 4-Amino-5-hydroxymethyl-2-methylpyrimidine diphosphate + 2-(2-Carboxy-4-methylthiazol-5-yl)ethyl phosphate <=> Thiamin monophosphate. 4-Amino-5-hydroxymethyl-2-methylpyrimidine diphosphate + 2-(2-Carboxy-4-methylthiazol-5-yl)ethyl phosphate <=> Thiamin monophosphate + Diphosphate + CO2 (R10712, EC 2.5.1.3). Catalysed by thiamine-phosphate pyrophosphorylase: thiE (AVENP_0689), AVENP_2724.
Step 9: Thiamin monophosphate <=> Thiamin diphosphate. ATP + Thiamin monophosphate <=> ADP + Thiamin diphosphate (R00617, EC 2.7.4.16). Catalysed by thiamine-monophosphate kinase: thiL (AVENP_1024).

Reaction sequence 57 (genes listed for only part of it):
Step 1: UDP <=> dUDP. Reaction R02018 (nrdA, nrdB), as in step 7 of reaction sequence 7.
Step 2: dUDP <=> dUTP. Reaction R02331 (ndk), as in step 8 of reaction sequence 7.
Step 3: dUTP <=> dUMP. Reaction R02100. No gene is listed for this step.
Step 4: dUMP <=> dTMP. 5,10-Methylenetetrahydrofolate + dUMP + NADPH + H+ <=> Tetrahydrofolate + dTMP + NADP+ (R06613, EC 2.1.1.148). Catalysed by thymidylate synthase (FAD): thy (AVENP_3153).
Step 5: dTMP <=> dTDP. ATP + dTMP <=> ADP + dTDP (R02094, EC 2.7.4.9). Catalysed by dTMP kinase: tmk (AVENP_1868).
Step 6: dTDP <=> dTTP. ATP + dTDP <=> ADP + dTTP (R02093, EC 2.7.4.6). Catalysed by nucleoside-diphosphate kinase: ndk.

Reaction sequence 58 (genes listed for only part of it):
Step 1: L-Valine <=> 3-Methyl-2-oxobutanoic acid. Reaction R01214. No gene is listed for this step.
Step 2: 3-Methyl-2-oxobutanoic acid <=> 2-Dehydropantoate. 5,10-Methylenetetrahydrofolate + 3-Methyl-2-oxobutanoic acid + H2O <=> Tetrahydrofolate + 2-Dehydropantoate (R01226, EC 2.1.2.11). Catalysed by 3-methyl-2-oxobutanoate hydroxymethyltransferase: panB (AVENP_3023).
Step 3: 2-Dehydropantoate <=> (R)-Pantoate. (R)-Pantoate + NADP+ <=> 2-Dehydropantoate + NADPH + H+ (R02472, EC 1.1.1.169). Catalysed by 2-dehydropantoate 2-reductase: panE (AVENP_2801).
Step 4: New starting compound: L-Aspartate <=> beta-Alanine. L-Aspartate <=> beta-Alanine + CO2 (R00489, EC 4.1.1.11). Catalysed by aspartate 1-decarboxylase: panD (AVENP_0668).
Step 5: (R)-Pantoate + beta-Alanine <=> Pantothenate. ATP + (R)-Pantoate + beta-Alanine <=> AMP + Diphosphate + Pantothenate (R02473, EC 6.3.2.1). Catalysed by pantoate--beta-alanine ligase: panC (AVENP_0354).

Reaction sequence 59 (genes listed for only part of it):
Step 1: D-Erythrose 4-phosphate <=> 4-Phospho-D-erythronate. Reaction R01825. No gene is listed for this step.
Step 2: 4-Phospho-D-erythronate <=> 2-Oxo-3-hydroxy-4-phosphobutanoate. Reaction R04210. No gene is listed for this step.
Step 3: 2-Oxo-3-hydroxy-4-phosphobutanoate <=> O-Phospho-4-hydroxy-L-threonine. Reaction R05085. No gene is listed for this step.
Step 4: O-Phospho-4-hydroxy-L-threonine <=> 2-Amino-3-oxo-4-phosphonooxybutyrate. O-Phospho-4-hydroxy-L-threonine + NAD+ <=> 2-Amino-3-oxo-4-phosphonooxybutyrate + NADH + H+ (R05681, EC 1.1.1.262). Catalysed by 4-hydroxythreonine-4-phosphate dehydrogenase: pdxA (AVENP_0905).
Step 5: 2-Amino-3-oxo-4-phosphonooxybutyrate <=> 3-Amino-2-oxopropyl phosphate. 2-Amino-3-oxo-4-phosphonooxybutyrate <=> 3-Amino-2-oxopropyl phosphate + CO2 (R07406, EC 1.1.1.262). Catalysed by 4-hydroxythreonine-4-phosphate dehydrogenase: pdxA.
Step 6: 3-Amino-2-oxopropyl phosphate <=> Pyridoxine phosphate. 3-Amino-2-oxopropyl phosphate + 1-Deoxy-D-xylulose 5-phosphate <=> Pyridoxine phosphate + Orthophosphate + 2 H2O (R05838, EC 2.6.99.2). Catalysed by pyridoxine 5-phosphate synthase: pdxJ (AVENP_0906).
Step 7: Pyridoxine phosphate <=> Pyridoxal phosphate. Pyridoxine phosphate + Oxygen <=> Hydrogen peroxide + Pyridoxal phosphate (R00278, EC 1.4.3.5). Catalysed by pyridoxamine 5'-phosphate oxidase: pdxH (AVENP_2115).

Reaction sequence 60 (genes listed for only part of it):
Step 1: AMP <=> IMP. Reaction R00181. No gene is listed for this step.
Step 2: IMP <=> Inosine. IMP + H2O <=> Inosine + Orthophosphate (R01126, EC 3.1.3.5). Catalysed by 5'-nucleotidase: AVENP_2240; 5'/3'-nucleotidase: umpG (AVENP_3013).
Step 3: From the substrate of step 1: AMP <=> Adenosine. AMP + H2O <=> Adenosine + Orthophosphate (R00183, EC 3.1.3.5). Catalysed by 5'-nucleotidase: AVENP_2240; 5'/3'-nucleotidase: umpG.
Step 4: Adenosine <=> Inosine. Adenosine + H2O <=> Inosine + Ammonia (R01560, EC 3.5.4.4). Catalysed by purine-nucleoside/S-methyl-5'-thioadenosine phosphorylase / adenosine deaminase: AVENP_1708.
Step 5: Inosine <=> Hypoxanthine. Inosine + Orthophosphate <=> Hypoxanthine + alpha-D-Ribose 1-phosphate (R01863, EC 2.4.2.1). Catalysed by purine-nucleoside/S-methyl-5'-thioadenosine phosphorylase / adenosine deaminase: AVENP_1708; purine/pyrimidine-nucleoside phosphorylase: AVENP_0972, AVENP_1339.
Step 6: Hypoxanthine <=> Xanthine. Reaction R01768 or R01769. No gene is listed for this step.
Step 7: Xanthine <=> Urate. Reaction R02103 or R02107. No gene is listed for this step.

Reaction sequence 61 (genes listed for only part of it):
Step 1: D-Fructose 6-phosphate <=> D-Mannose 6-phosphate. Reaction R00772. No gene is listed for this step.
Step 2: D-Mannose 6-phosphate <=> D-Mannose 1-phosphate (R01818, EC 5.4.2.8). Catalysed by phosphomannomutase / phosphoglucomutase: AVENP_2082, AVENP_2405.
Step 3: D-Mannose 1-phosphate <=> GDP-mannose. GTP + D-Mannose 1-phosphate <=> Diphosphate + GDP-mannose (R00885, EC 2.7.7.13). Catalysed by mannose-1-phosphate guanylyltransferase: AVENP_2000.
Step 4: GDP-mannose <=> GDP-4-dehydro-6-deoxy-D-mannose. Reaction R00888 (AVENP_1999, AVENP_2930), as in step 1 of reaction sequence 39.
Step 5: GDP-4-dehydro-6-deoxy-D-mannose <=> GDP-4-amino-4,6-dideoxy-alpha-D-mannose. GDP-4-amino-4,6-dideoxy-alpha-D-mannose + 2-Oxoglutarate <=> GDP-4-dehydro-6-deoxy-D-mannose + L-Glutamate (R10460, EC 2.6.1.102). Catalysed by perosamine synthetase: AVENP_1996, AVENP_2927.

Reaction sequence 62 (genes listed for only part of it):
Step 1: UDP-N-acetyl-alpha-D-glucosamine <=> UDP-2-acetamido-2,6-dideoxy-beta-L-arabino-hexos-4-ulose. UDP-N-acetyl-alpha-D-glucosamine <=> UDP-2-acetamido-2,6-dideoxy-beta-L-arabino-hexos-4-ulose + H2O (R09697, EC 4.2.1.115). Catalysed by UDP-N-acetylglucosamine 4,6-dehydratase: pseB (AVENP_2945).
Step 2: UDP-2-acetamido-2,6-dideoxy-beta-L-arabino-hexos-4-ulose <=> UDP-4-amino-4,6-dideoxy-N-acetyl-beta-L-altrosamine. Reaction R09825. No gene is listed for this step.
Step 3: UDP-4-amino-4,6-dideoxy-N-acetyl-beta-L-altrosamine <=> UDP-2,4-bis(acetamido)-2,4,6-trideoxy-beta-L-altropyranose. Reaction R09842. No gene is listed for this step.
Step 4: UDP-2,4-bis(acetamido)-2,4,6-trideoxy-beta-L-altropyranose <=> 2,4-Bis(acetamido)-2,4,6-trideoxy-beta-L-altropyranose. UDP-2,4-bis(acetamido)-2,4,6-trideoxy-beta-L-altropyranose + H2O <=> 2,4-Bis(acetamido)-2,4,6-trideoxy-beta-L-altropyranose + UDP (R09834, EC 3.6.1.57). Catalysed by UDP-2,4-diacetamido-2,4,6-trideoxy-beta-L-altropyranose hydrolase: pseG (AVENP_2941).
Step 5: 2,4-Bis(acetamido)-2,4,6-trideoxy-beta-L-altropyranose <=> Pseudaminic acid. 2,4-Bis(acetamido)-2,4,6-trideoxy-beta-L-altropyranose + Phosphoenolpyruvate + H2O <=> Pseudaminic acid + Orthophosphate (R09841, EC 2.5.1.97). Catalysed by pseudaminic acid synthase: pseI (AVENP_2942).
Step 6: Pseudaminic acid <=> CMP-pseudaminic acid. Pseudaminic acid + CTP <=> CMP-pseudaminic acid + Diphosphate (R09843, EC 2.7.7.81). Catalysed by pseudaminic acid cytidylyltransferase: pseF (AVENP_2943).

Reaction sequence 63:
Step 1: Chorismate <=> Prephenate (R01715, EC 5.4.99.5). Catalysed by chorismate mutase / prephenate dehydratase: pheA (AVENP_2806).
Step 2: Prephenate <=> 3-(4-Hydroxyphenyl)pyruvate. Prephenate + NAD+ <=> 3-(4-Hydroxyphenyl)pyruvate + CO2 + NADH + H+ (R01728, EC 1.3.1.12). Catalysed by prephenate dehydrogenase: tyrA (AVENP_1608).
Step 3: 3-(4-Hydroxyphenyl)pyruvate <=> L-Tyrosine. L-Tyrosine + 2-Oxoglutarate <=> 3-(4-Hydroxyphenyl)pyruvate + L-Glutamate (R00734, EC 2.6.1.1, 2.6.1.9). Catalysed by aspartate aminotransferase: aspB (AVENP_1966); histidinol-phosphate aminotransferase: AVENP_0981, hisC.

Reaction sequence 64:
Step 1: Dimethylallyl diphosphate + Isopentenyl diphosphate <=> Geranyl diphosphate. Dimethylallyl diphosphate + Isopentenyl diphosphate <=> Diphosphate + Geranyl diphosphate (R01658, EC 2.5.1.1). Catalysed by geranylgeranyl diphosphate synthase, type II: ispA (AVENP_0670).
Step 2: Geranyl diphosphate + Isopentenyl diphosphate <=> trans,trans-Farnesyl diphosphate. Geranyl diphosphate + Isopentenyl diphosphate <=> Diphosphate + trans,trans-Farnesyl diphosphate (R02003, EC 2.5.1.10). Catalysed by geranylgeranyl diphosphate synthase, type II: ispA.
Step 3: trans,trans-Farnesyl diphosphate + Isopentenyl diphosphate <=> Geranylgeranyl diphosphate. trans,trans-Farnesyl diphosphate + Isopentenyl diphosphate <=> Diphosphate + Geranylgeranyl diphosphate (R02061, EC 2.5.1.29). Catalysed by geranylgeranyl diphosphate synthase, type II: ispA.

Reaction sequence 65 (genes listed for only part of it):
Step 1: L-Arginine <=> Agmatine. L-Arginine <=> Agmatine + CO2 (R00566, EC 4.1.1.19). Catalysed by arginine decarboxylase: speA (AVENP_1870).
Step 2: Agmatine <=> Putrescine. Agmatine + H2O <=> Putrescine + Urea (R01157, EC 3.5.3.11). Catalysed by agmatinase: speB (AVENP_2190).
Step 3: New starting compound: S-Adenosyl-L-methionine <=> S-Adenosylmethioninamine. Reaction R00178. No gene is listed for this step.
Step 4: S-Adenosylmethioninamine + Putrescine <=> Spermidine. S-Adenosylmethioninamine + Putrescine <=> 5'-Methylthioadenosine + Spermidine (R01920, EC 2.5.1.16). Catalysed by spermidine synthase: speE (AVENP_0171).

Reaction sequence 66 (genes listed for only part of it):
Step 1: Tetrahydrofolate <=> 5,10-Methylenetetrahydrofolate. 5,10-Methylenetetrahydrofolate + Glycine + H2O <=> Tetrahydrofolate + L-Serine (R00945, EC 2.1.2.1). Catalysed by glycine hydroxymethyltransferase: glyA1 (AVENP_0909), glyA2 (AVENP_1185).
Step 2: 5,10-Methylenetetrahydrofolate <=> 5,10-Methenyltetrahydrofolate. 5,10-Methylenetetrahydrofolate + NADP+ <=> 5,10-Methenyltetrahydrofolate + NADPH (R01220, EC 1.5.1.5). Catalysed by methylenetetrahydrofolate dehydrogenase (NADP+) / methenyltetrahydrofolate cyclohydrolase: folD (AVENP_0893).
Step 3: 5,10-Methenyltetrahydrofolate <=> 10-Formyltetrahydrofolate. 5,10-Methenyltetrahydrofolate + H2O <=> 10-Formyltetrahydrofolate + H+ (R01655, EC 3.5.4.9). Catalysed by methylenetetrahydrofolate dehydrogenase (NADP+) / methenyltetrahydrofolate cyclohydrolase: folD.
Step 4: 10-Formyltetrahydrofolate <=> Tetrahydrofolate. Reaction R00943. No gene is listed for this step.

Reaction sequence 67 (genes listed for only part of it):
Step 1: Pyruvate <=> (R)-2-Methylmalate. Reaction R07399. No gene is listed for this step.
Step 2: (R)-2-Methylmalate <=> 2-Methylmaleate. (R)-2-Methylmalate <=> 2-Methylmaleate + H2O (R03896, EC 4.2.1.35). Catalysed by 3-isopropylmalate/(R)-2-methylmalate dehydratase large subunit: leuC, AVENP_0987; 3-isopropylmalate/(R)-2-methylmalate dehydratase small subunit: AVENP_0988, leuD.
Step 3: 2-Methylmaleate <=> D-erythro-3-Methylmalate. 2-Methylmaleate + H2O <=> D-erythro-3-Methylmalate (R03898, EC 4.2.1.35). Catalysed by 3-isopropylmalate/(R)-2-methylmalate dehydratase large subunit: leuC, AVENP_0987; 3-isopropylmalate/(R)-2-methylmalate dehydratase small subunit: AVENP_0988, leuD.
Step 4: D-erythro-3-Methylmalate <=> 2-Oxobutanoate. 2-Oxobutanoate + CO2 + NADH + H+ <=> D-erythro-3-Methylmalate + NAD+ (R00994, EC 1.1.1.85). Catalysed by 3-isopropylmalate dehydrogenase: leuB.

Reaction sequence 68 (genes listed for only part of it):
Step 1: Octanoyl-[acp] <=> [Lipoyl-carrier protein E2]-N6-octanoyl-L-lysine. Reaction R12427. No gene is listed for this step.
Step 2: [Lipoyl-carrier protein E2]-N6-octanoyl-L-lysine <=> Enzyme N6-(dihydrolipoyl)lysine. [Lipoyl-carrier protein E2]-N6-octanoyl-L-lysine + [Fe-S] cluster scaffold protein carrying a [4Fe-4S]2+ cluster + 2 S-Adenosyl-L-methionine + 2 Reduced [2Fe-2S] ferredoxin + 8 H+ <=> Enzyme N6-(dihydrolipoyl)lysine + [Fe-S] cluster scaffold protein + 2 Hydrogen sulfide + 4 Fe2+ + 2 L-Methionine + 2 5'-Deoxyadenosine + 2 Oxidized [2Fe-2S] ferredoxin (R12423, EC 2.8.1.8). Catalysed by lipoyl synthase: lipA (AVENP_1901).
Step 3: From the substrate of step 1: Octanoyl-[acp] <=> [Glycine cleavage system H]-N6-octanoyl-L-lysine. Octanoyl-[acp] + Glycine cleavage system H <=> [Glycine cleavage system H]-N6-octanoyl-L-lysine + Acyl-carrier protein (R12428, EC 2.3.1.181). Catalysed by lipoyl(octanoyl) transferase: lplA (AVENP_1900).
Step 4: [Glycine cleavage system H]-N6-octanoyl-L-lysine <=> Dihydrolipoylprotein. [Glycine cleavage system H]-N6-octanoyl-L-lysine + [Fe-S] cluster scaffold protein carrying a [4Fe-4S]2+ cluster + 2 S-Adenosyl-L-methionine + 2 Reduced [2Fe-2S] ferredoxin + 8 H+ <=> Dihydrolipoylprotein + [Fe-S] cluster scaffold protein + 2 Hydrogen sulfide + 4 Fe2+ + 2 L-Methionine + 2 5'-Deoxyadenosine + 2 Oxidized [2Fe-2S] ferredoxin (R12424, EC 2.8.1.8). Catalysed by lipoyl synthase: lipA.

Reaction sequence 69 (genes listed for only part of it):
Step 1: 3-Phospho-D-glycerate <=> 3-Phosphonooxypyruvate. 3-Phospho-D-glycerate + NAD+ <=> 3-Phosphonooxypyruvate + NADH + H+ (R01513, EC 1.1.1.95). Catalysed by D-3-phosphoglycerate dehydrogenase / 2-oxoglutarate reductase: serA (AVENP_2748).
Step 2: 3-Phosphonooxypyruvate <=> O-Phospho-L-serine. Reaction R04173. No gene is listed for this step.
Step 3: O-Phospho-L-serine <=> L-Serine. O-Phospho-L-serine + H2O <=> L-Serine + Orthophosphate (R00582, EC 3.1.3.3). Catalysed by phosphoserine phosphatase: serB (AVENP_0360).

Reaction sequence 70 (genes listed for only part of it):
Step 1: alpha-D-Glucose <=> alpha-D-Glucose 6-phosphate. Reaction R01786 or R02189. No gene is listed for this step.
Step 2: alpha-D-Glucose 6-phosphate <=> D-Glucose 1-phosphate. D-Glucose 1-phosphate <=> alpha-D-Glucose 6-phosphate (R00959, EC 5.4.2.2). Catalysed by phosphomannomutase / phosphoglucomutase: AVENP_2082, AVENP_2405.
Step 3: D-Glucose 1-phosphate <=> UDP-glucose. UTP + D-Glucose 1-phosphate <=> Diphosphate + UDP-glucose (R00289, EC 2.7.7.9). Catalysed by UTP--glucose-1-phosphate uridylyltransferase: galU (AVENP_2083).

Reaction sequence 71 (genes listed for only part of it):
Step 1: GMP <=> Guanosine. GMP + H2O <=> Guanosine + Orthophosphate (R01227, EC 3.1.3.5). Catalysed by 5'-nucleotidase: AVENP_2240; 5'/3'-nucleotidase: umpG.
Step 2: Guanosine <=> Guanine. Guanosine + Orthophosphate <=> Guanine + alpha-D-Ribose 1-phosphate (R02147, EC 2.4.2.1). Catalysed by purine-nucleoside/S-methyl-5'-thioadenosine phosphorylase / adenosine deaminase: AVENP_1708; purine/pyrimidine-nucleoside phosphorylase: AVENP_0972, AVENP_1339.
Step 3: Guanine <=> Xanthine. Reaction R01676. No gene is listed for this step.
Step 4: Xanthine <=> Urate. Reaction R02103 or R02107. No gene is listed for this step.

Further reactions:
- 3-Hydroxypropionyl-CoA <=> Propenoyl-CoA. 3-Hydroxypropionyl-CoA <=> Propenoyl-CoA + H2O (R03045, EC 4.2.1.17). Catalysed by 3-hydroxyacyl-CoA dehydrogenase / enoyl-CoA hydratase / 3-hydroxybutyryl-CoA epimerase: fadJ.
- Propenoyl-CoA <=> Propanoyl-CoA. Propanoyl-CoA + NADP+ <=> Propenoyl-CoA + NADPH + H+ (R00919, EC 1.3.1.-). Catalysed by acrylyl-CoA reductase (NADPH): AVENP_0092, AVENP_0603.
- L-erythro-3-Methylmalyl-CoA <=> 2-Methylfumaryl-CoA. L-erythro-3-Methylmalyl-CoA <=> 2-Methylfumaryl-CoA + H2O (R05076, EC 4.2.1.148). Catalysed by 2-methylfumaryl-CoA hydratase: AVENP_2538.
- 2-Hydroxymuconate <=> gamma-Oxalocrotonate (R03966, EC 5.3.2.6). Catalysed by 4-oxalocrotonate tautomerase: AVENP_2046.
- 4-Hydroxy-2-oxopentanoate <=> Pyruvate + Acetaldehyde. Acetaldehyde + Pyruvate <=> 4-Hydroxy-2-oxopentanoate (R00750, EC 4.1.3.39). Catalysed by 4-hydroxy 2-oxovalerate aldolase: AVENP_1160.
- 2-Hydroxy-5-methyl-cis,cis-muconate <=> 2-Oxo-5-methyl-cis-muconate (R05389, EC 5.3.2.6). Catalysed by 4-oxalocrotonate tautomerase: AVENP_2046.
- 3-Oxo-OPC8-CoA <=> OPC6-CoA. OPC6-CoA + Acetyl-CoA <=> CoA + 3-Oxo-OPC8-CoA (R07891, EC 2.3.1.16). Catalysed by acetyl-CoA acyltransferase: fadI.
- 3-Oxo-OPC6-CoA <=> OPC4-CoA. OPC4-CoA + Acetyl-CoA <=> CoA + 3-Oxo-OPC6-CoA (R07895, EC 2.3.1.16). Catalysed by acetyl-CoA acyltransferase: fadI.
- 3-Oxo-OPC4-CoA <=> (+)-7-Isojasmonic acid CoA. (+)-7-Isojasmonic acid CoA + Acetyl-CoA <=> CoA + 3-Oxo-OPC4-CoA (R07899, EC 2.3.1.16). Catalysed by acetyl-CoA acyltransferase: fadI.
- 2-Oxoglutarate + Acetyl-CoA <=> (R)-2-Hydroxybutane-1,2,4-tricarboxylate. Acetyl-CoA + H2O + 2-Oxoglutarate <=> (R)-2-Hydroxybutane-1,2,4-tricarboxylate + CoA (R00271, EC 2.3.3.14). Catalysed by homocitrate synthase NifV: nifV (AVENP_0069).
- 2-Oxoglutarate <=> L-Glutamate. L-Glutamate + NADP+ + H2O <=> 2-Oxoglutarate + Ammonia + NADPH + H+ (R00248, EC 1.4.1.13, 1.4.1.4). Catalysed by glutamate dehydrogenase (NADP+): gdhA (AVENP_0416); glutamate synthase (NADPH) large chain: gltB (AVENP_2459); glutamate synthase (NADPH) small chain: AVENP_0089, gltD (AVENP_2458).
- L-Glutamate <=> L-threo-3-Methylaspartate. L-threo-3-Methylaspartate <=> L-Glutamate (R00262, EC 5.4.99.1). Catalysed by methylaspartate mutase sigma subunit: gmuS (AVENP_1475); methylaspartate mutase epsilon subunit: gmuE (AVENP_1474).
- D-Erythrose 4-phosphate + Glycerone phosphate <=> Sedoheptulose 1,7-bisphosphate. Sedoheptulose 1,7-bisphosphate <=> Glycerone phosphate + D-Erythrose 4-phosphate (R01829, EC 4.1.2.13). Catalysed by fructose-bisphosphate aldolase, class II: fbaA.
- L-Methionine <=> S-Adenosyl-L-methionine. Orthophosphate + Diphosphate + S-Adenosyl-L-methionine <=> ATP + L-Methionine + H2O (R00177, EC 2.5.1.6). Catalysed by S-adenosylmethionine synthetase: metK (AVENP_0687).
- 5'-Methylthioadenosine <=> 5-Methylthio-D-ribose. 5'-Methylthioadenosine + H2O <=> Adenine + 5-Methylthio-D-ribose (R01401, EC 3.2.2.9). Catalysed by adenosylhomocysteine/aminodeoxyfutalosine nucleosidase: pfs.
- 5'-Methylthioadenosine <=> S-Methyl-5-thio-D-ribose 1-phosphate. 5'-Methylthioadenosine + Orthophosphate <=> Adenine + S-Methyl-5-thio-D-ribose 1-phosphate (R01402, EC 2.4.2.28). Catalysed by purine-nucleoside/S-methyl-5'-thioadenosine phosphorylase / adenosine deaminase: AVENP_1708.
- trans-Anhydromevalonate 5-phosphate <=> Isopentenyl phosphate. trans-Anhydromevalonate 5-phosphate <=> Isopentenyl phosphate + CO2 (R12895, EC 4.1.1.126). Catalysed by flavin prenyltransferase: ubiX (AVENP_1866).
- 5-Aminopentanoate <=> 5-Oxopentanoate. 5-Aminopentanoate + 2-Oxoglutarate <=> 5-Oxopentanoate + L-Glutamate (R02274, EC 2.6.1.48). Catalysed by 4-aminobutyrate aminotransferase / (S)-3-amino-2-methylpropionate transaminase / 5-aminovalerate transaminase: gabT (AVENP_3080).
- 1,4-Dihydroxy-2-naphthoyl-CoA <=> 1,4-Dihydroxy-2-naphthoate. 1,4-Dihydroxy-2-naphthoyl-CoA + H2O <=> 1,4-Dihydroxy-2-naphthoate + CoA (R07262, EC 3.1.2.28). Catalysed by 1,4-dihydroxy-2-naphthoyl-CoA hydrolase: AVENP_2143.
- L-2-Aminoadipate <=> 2-Oxoadipate. L-2-Aminoadipate + 2-Oxoglutarate <=> 2-Oxoadipate + L-Glutamate (R01939, EC 2.6.1.39). Catalysed by 2-aminoadipate transaminase: AVENP_2703.
- alpha-D-Glucose 6-phosphate <=> beta-D-Glucose 6-phosphate (R02739, EC 5.3.1.9). Catalysed by glucose-6-phosphate isomerase: pgi.
- 2-Phosphoglycolate <=> Glycolate. 2-Phosphoglycolate + H2O <=> Glycolate + Orthophosphate (R01334, EC 3.1.3.18). Catalysed by phosphoglycolate phosphatase: AVENP_0238, AVENP_1422, gph (AVENP_3089).
- Glycolate + Oxygen <=> Glyoxylate + Hydrogen peroxide (R00475, EC 1.1.3.15). Catalysed by glycolate dehydrogenase FAD-linked subunit: AVENP_2514; glycolate dehydrogenase iron-sulfur subunit: AVENP_1548.
- Glyoxylate + L-Glutamate <=> 2-Oxoglutarate + Glycine. Glycine + 2-Oxoglutarate <=> Glyoxylate + L-Glutamate (R00372, EC 2.6.1.-). Catalysed by 2-aminoadipate transaminase: AVENP_2703.
- Glyoxylate <=> Glycine. L-Alanine + Glyoxylate <=> Pyruvate + Glycine (R00369, EC 2.6.1.-). Catalysed by 2-aminoadipate transaminase: AVENP_2703.
- Glycine <=> Ammonia. Glycine + Tetrahydrofolate + NAD+ <=> 5,10-Methylenetetrahydrofolate + Ammonia + CO2 + NADH + H+ (R01221, EC 1.4.1.27). Catalysed by dihydrolipoyl dehydrogenase: lpdA.
- Uridine <=> alpha-D-Ribose 1-phosphate. Uridine + Orthophosphate <=> Uracil + alpha-D-Ribose 1-phosphate (R01876, EC 2.4.2.2). Catalysed by purine/pyrimidine-nucleoside phosphorylase: AVENP_0972, AVENP_1339.
- D-Ribulose 1-phosphate <=> Glycerone phosphate. D-Ribulose 1-phosphate <=> Glycerone phosphate + Glycolaldehyde (R12696, EC 4.1.2.17). Catalysed by L-fuculose-phosphate aldolase: AVENP_1465.
- Demethylmenaquinol <=> Menaquinol. Demethylmenaquinol + S-Adenosyl-L-methionine <=> Menaquinol + S-Adenosyl-L-homocysteine (R09736, EC 2.1.1.163). Catalysed by demethylmenaquinone methyltransferase / 2-methoxy-6-polyprenyl-1,4-benzoquinol methylase: ubiE (AVENP_0662).
- 4-Hydroxybenzoate + all-trans-Polyprenyl diphosphate <=> 4-Hydroxy-3-polyprenylbenzoate. all-trans-Polyprenyl diphosphate + 4-Hydroxybenzoate <=> 4-Hydroxy-3-polyprenylbenzoate + Diphosphate (R05000, EC 2.5.1.39). Catalysed by 4-hydroxybenzoate polyprenyltransferase: ubiA (AVENP_0150).
- 4-Hydroxy-3-polyprenylbenzoate <=> 2-Polyprenylphenol. 2-Polyprenylphenol + CO2 <=> 4-Hydroxy-3-polyprenylbenzoate (R04985, EC 4.1.1.98). Catalysed by 4-hydroxy-3-polyprenylbenzoate decarboxylase: menA (AVENP_0473); flavin prenyltransferase: ubiX.
- 2-Methoxy-6-all-trans-polyprenyl-1,4-benzoquinol <=> 5-Methoxy-2-methyl-3-(all-trans-polyprenyl)benzene-1,4-diol. S-Adenosyl-L-methionine + 2-Methoxy-6-all-trans-polyprenyl-1,4-benzoquinol <=> S-Adenosyl-L-homocysteine + 5-Methoxy-2-methyl-3-(all-trans-polyprenyl)benzene-1,4-diol (R09737, EC 2.1.1.201). Catalysed by demethylmenaquinone methyltransferase / 2-methoxy-6-polyprenyl-1,4-benzoquinol methylase: ubiE.
- 5-Carboxy-2-pentenoyl-CoA <=> (3S)-3-Hydroxyadipyl-CoA. 5-Carboxy-2-pentenoyl-CoA + H2O <=> (3S)-3-Hydroxyadipyl-CoA (R06942, EC 4.2.1.17). Catalysed by 3-hydroxyacyl-CoA dehydrogenase / enoyl-CoA hydratase / 3-hydroxybutyryl-CoA epimerase: fadJ.
- (3S)-3-Hydroxyadipyl-CoA <=> 3-Oxoadipyl-CoA. (3S)-3-Hydroxyadipyl-CoA + NAD+ <=> 3-Oxoadipyl-CoA + NADH + H+ (R06941, EC 1.1.1.35). Catalysed by 3-hydroxyacyl-CoA dehydrogenase / enoyl-CoA hydratase / 3-hydroxybutyryl-CoA epimerase: fadJ.
- 3-Oxoadipyl-CoA <=> Succinyl-CoA. Succinyl-CoA + Acetyl-CoA <=> CoA + 3-Oxoadipyl-CoA (R00829, EC 2.3.1.16). Catalysed by acetyl-CoA acyltransferase: fadI.
- Coproporphyrin III <=> Fe-coproporphyrin III. Fe-coproporphyrin III + 2 H+ <=> Coproporphyrin III + Fe2+ (R11329, EC 4.99.1.9). Catalysed by protoporphyrin/coproporphyrin ferrochelatase: hemH1, hemH2.
- Oxaloacetate <=> L-Aspartate. L-Aspartate + 2-Oxoglutarate <=> Oxaloacetate + L-Glutamate (R00355, EC 2.6.1.1). Catalysed by aspartate aminotransferase: aspB.
- Anthraniloyl-CoA <=> 2-Methylquinolin-4-ol. Anthraniloyl-CoA + 2 Malonyl-CoA <=> 2-Methylquinolin-4-ol + 3 CO2 + 3 CoA (R12049, EC 2.3.1.-). Catalysed by acyl carrier protein: acpP (AVENP_2739).
- Indoleglycerol phosphate <=> Indole. Indoleglycerol phosphate <=> Indole + D-Glyceraldehyde 3-phosphate (R02340, EC 4.2.1.20). Catalysed by tryptophan synthase alpha chain: trpA; tryptophan synthase beta chain: trpB1, trpB2.
- Nitrogen <=> Ammonia. 16 ATP + Nitrogen + 8 Reduced ferredoxin + 8 H+ + 16 H2O <=> 16 Orthophosphate + 16 ADP + 8 Oxidized ferredoxin + 2 Ammonia + Hydrogen (R05185, EC 1.18.6.1). Catalysed by nitrogenase molybdenum-iron protein alpha chain: nifD (AVENP_0038); nitrogenase iron protein NifH: nifH (AVENP_0040); nitrogenase molybdenum-iron protein beta chain: nifK (AVENP_0037).
- Acetate <=> Acetyl-CoA. ATP + Acetate + CoA <=> AMP + Diphosphate + Acetyl-CoA (R00235, EC 6.2.1.1). Catalysed by acetyl-CoA synthetase: AVENP_2537.
- UDP-N-acetyl-alpha-D-glucosamine <=> UDP-2-acetamido-4-dehydro-2,6-dideoxyglucose. UDP-N-acetyl-alpha-D-glucosamine <=> UDP-2-acetamido-4-dehydro-2,6-dideoxyglucose + H2O (R10266, EC 4.2.1.135). Catalysed by UDP-N-acetylglucosamine 4,6-dehydratase: AVENP_0944.
- (S)-Allantoin <=> Allantoate. (S)-Allantoin + H2O <=> Allantoate (R02425, EC 3.5.2.5). Catalysed by allantoinase: puuE (AVENP_1115).
- Allantoate <=> Urea. Allantoate + H2O <=> (S)-Ureidoglycolate + Urea (R02422, EC 3.5.3.4). Catalysed by allantoicase: puuF (AVENP_1116).
- L-Threonine <=> 2-Oxobutanoate. L-Threonine <=> 2-Oxobutanoate + Ammonia (R00996, EC 4.3.1.19). Catalysed by threonine dehydratase: ilvA (AVENP_2722).
- S-Adenosyl-L-homocysteine <=> S-Ribosyl-L-homocysteine. S-Adenosyl-L-homocysteine + H2O <=> S-Ribosyl-L-homocysteine + Adenine (R00194, EC 3.2.2.9). Catalysed by adenosylhomocysteine/aminodeoxyfutalosine nucleosidase: pfs.
- S-Ribosyl-L-homocysteine <=> L-Homocysteine. S-Ribosyl-L-homocysteine <=> (S)-4,5-Dihydroxypentane-2,3-dione + L-Homocysteine (R01291, EC 4.4.1.21). Catalysed by S-ribosylhomocysteine lyase: luxS (AVENP_0210).
- 7,8-Dihydroneopterin 3'-triphosphate <=> 6-Pyruvoyltetrahydropterin. 7,8-Dihydroneopterin 3'-triphosphate <=> 6-Pyruvoyltetrahydropterin + Triphosphate (R04286, EC 4.2.3.12). Catalysed by 6-pyruvoyltetrahydropterin/6-carboxytetrahydropterin synthase: AVENP_0625, queD.
- 6-Amino-6-deoxyfutalosine <=> Futalosine. 6-Amino-6-deoxyfutalosine + H2O <=> Futalosine + Ammonia (R10695, EC 3.5.4.40). Catalysed by aminodeoxyfutalosine deaminase: AVENP_0739.
- Ammonia <=> L-Glutamine. ATP + L-Glutamate + Ammonia <=> ADP + Orthophosphate + L-Glutamine (R00253, EC 6.3.1.2). Catalysed by glutamine synthetase: glnA (AVENP_2660).
- (2R)-3-Sulfolactate <=> 3-Sulfopyruvate. (2R)-3-Sulfolactate + NAD+ <=> 3-Sulfopyruvate + NADH + H+ (R07136, EC 1.1.1.37). Catalysed by malate dehydrogenase: mdh.
- O-Phospho-L-homoserine <=> L-Threonine. O-Phospho-L-homoserine + H2O <=> L-Threonine + Orthophosphate (R01466, EC 4.2.3.1). Catalysed by threonine synthase: thrC (AVENP_2727).
- Reduced FMN <=> FMN. Reduced FMN + NAD+ <=> FMN + NADH + H+ (R05705, EC 1.5.1.39). Catalysed by FMN reductase [NAD(P)H]: rdxA (AVENP_1774).
- Nitrate <=> Nitrite. 2 Ferrocytochrome + Nitrate <=> 2 Ferricytochrome + Nitrite + H2O (R03071, EC 1.9.6.1). Catalysed by nitrate reductase (cytochrome): napA.
- 2-Hydroxy-5-carboxymethylmuconate semialdehyde <=> 5-Carboxymethyl-2-hydroxymuconate. 2-Hydroxy-5-carboxymethylmuconate semialdehyde + NAD+ + H2O <=> 5-Carboxymethyl-2-hydroxymuconate + NADH + H+ (R04418, EC 1.1.1.312). Catalysed by 2-hydroxy-4-carboxymuconate semialdehyde hemiacetal dehydrogenase: ligC (AVENP_2163).
- 1-Dephospho-KDO2-lipid A <=> 1-PEtN-KDO2-lipid A. Phosphatidylethanolamine + 1-Dephospho-KDO2-lipid A <=> Diacylglycerol + 1-PEtN-KDO2-lipid A (R12202, EC 2.7.8.43). Catalysed by lipid A ethanolaminephosphotransferase: AVENP_3133.

The pathway described above: Metabolic pathways - Arcobacter venerupis
KEGG pathway avp01100
